photorespiration in Zea mays
Subsystem of PlantCoreMetabolism v1.3.0 (sshameer/Sorghum), a genome-scale metabolic model of Zea mays. It holds 9 reactions and 24 genes.

1. GLY3KIN-RXN:Glycerate kinase (GLY3KIN_RXN_p), EC 2.7.1.31
   0.9 ATP + 0.1 aATP + Glycerate → 0.8 ADP + 3-Phosphoglycerate + 0.9 H+ + 0.2 aADP  (plastid)
   Genes: Zm00001d035737

2. RXN-961:NIL (RXN_961_p), EC 4.1.1.-
   D-RIBULOSE-15-P2 + OXYGEN-MOLECULE → 3-Phosphoglycerate + 2 H+ + CPD-67  (plastid)

3. GPH-RXN:Phosphoglycolate phosphatase (GPH_RXN_p), EC 3.1.3.18
   CPD-67 + H2O → Pi + Glycolate  (plastid)
   Genes: Zm00001d025747 or Zm00001d034887

4. GLYOHMETRANS-RXN:NIL (GLYOHMETRANS_RXN_c), EC 2.1.2.1
   Tetrahydrofolate + L-Serine ⇌ H2O + METHYLENE-THF + Glycine  (cytoplasm)
   Genes: Zm00001d009738 or Zm00001d012247 or Zm00001d007237 or Zm00001d042661 or Zm00001d030859 or Zm00001d002554 or Zm00001d040457 or Zm00001d049234

5. GLYOHMETRANS-RXN:NIL (GLYOHMETRANS_RXN_m), EC 2.1.2.1
   Tetrahydrofolate + L-Serine ⇌ METHYLENE-THF + H2O + Glycine  (mitochondrion)
   Genes: Zm00001d009738 or Zm00001d012247 or Zm00001d007237 or Zm00001d042661 or Zm00001d030859 or Zm00001d002554 or Zm00001d040457 or Zm00001d049234

6. GCVMULTI-RXN:NIL (GCVMULTI_RXN_m)
   Tetrahydrofolate + Glycine + NAD → NADH + NH3 + METHYLENE-THF + CARBON-DIOXIDE  (mitochondrion)
   Genes: Zm00001d053800 or Zm00001d015378 or Zm00001d019077 or Zm00001d000064 or Zm00001d047085 or Zm00001d048974

7. GLYOHMETRANS-RXN:NIL (GLYOHMETRANS_RXN_p), EC 2.1.2.1
   Tetrahydrofolate + L-Serine ⇌ METHYLENE-THF + H2O + Glycine  (plastid)
   Genes: Zm00001d009738 or Zm00001d012247 or Zm00001d007237 or Zm00001d042661 or Zm00001d030859 or Zm00001d002554 or Zm00001d040457 or Zm00001d049234

8. RXN-969:NIL (RXN_969_x), EC 1.1.3.15
   OXYGEN-MOLECULE + Glycolate → HYDROGEN-PEROXIDE + Glyoxalate  (peroxisome)

9. GLYCINE-AMINOTRANSFERASE-RXN:Glycine aminotransferase (GLYCINE_AMINOTRANSFERASE_RXN_x), EC 2.6.1.4
   L-Glutamate + Glyoxalate ⇌ 2-KETOGLUTARATE + Glycine  (peroxisome)
   Genes: Zm00001d018639 or Zm00001d031402 or Zm00001d007937 or Zm00001d031364 or Zm00001d031379 or Zm00001d031349 or Zm00001d031403